Path2Models BMID000000142348: Vitamin B6 metabolism
Organism: Bordetella parapertussis (strain Bpp5)
9 reactions and 7 genes.
The model assigns no subsystems; reactions are grouped by the KEGG pathway of their KEGG reaction, so a group may be only a fragment of its pathway. Arrows are two-way because the pipeline did not curate directions.

1. Pyridoxamine:oxygen oxidoreductase (deaminating), EC 1.4.3.5
   H2O + dioxygen + pyridoxaminium(1+) <=> NH4(+) + hydrogen peroxide + pyridoxal  (intracellular)
   Genes: BN117_1058

2. Pyridoxamine-5'-phosphate:oxygen oxidoreductase (deaminating), EC 1.4.3.5
   H2O + pyridoxamine 5'-phosphate(1-) + dioxygen <=> NH4(+) + pyridoxal 5'-phosphate + hydrogen peroxide  (intracellular)
   Genes: BN117_1058

3. Pyridoxine 5-phosphate:oxygen oxidoreductase, EC 1.4.3.5
   dioxygen + pyridoxine 5'-phosphate(2-) <=> pyridoxal 5'-phosphate + hydrogen peroxide  (intracellular)
   Genes: BN117_1058

4. Pyridoxine:oxygen oxidoreductase (deaminating), EC 1.1.3.12, 1.4.3.5
   dioxygen + pyridoxine <=> hydrogen peroxide + pyridoxal  (intracellular)
   Genes: BN117_1058

5. Pyridoxine:NADP+ 4-oxidoreductase, EC 1.1.1.65
   H(+) + pyridoxal + NADPH <=> pyridoxine + NADP(+)  (intracellular)
   Genes: BN117_1058

6. NAD-dependent threonine 4-phosphate dehydrogenase, EC 1.1.1.262
   2 H(+) + NADH(2-) + (2S)-2-amino-3-oxo-4-(phosphonatooxy)butanoate <=> 4-(phosphonooxy)-L-threonine + NAD(+)  (intracellular)
   Genes: BN117_1799 or BN117_2967

7. O-Phospho-4-hydroxy-L-threonine phospho-lyase (adding water), EC 4.2.3.1
   H2O + 4-(phosphonooxy)-L-threonine <=> 4-hydroxy-L-threonine + phosphate  (intracellular)
   Genes: BN117_1805 or BN117_3255

8. O-Phospho-4-hydroxy-L-threonine:2-oxoglutarate aminotransferase, EC 2.6.1.52
   2-oxoglutarate + 4-(phosphonooxy)-L-threonine <=> (R)-3-hydroxy-2-oxo-4-(phosphonatoooxy)butanoate + L-glutamate  (intracellular)
   Genes: BN117_1653

9. pyridoxine 5'-phosphate synthase, EC 2.6.99.2
   H(+) + 2 H2O + pyridoxine 5'-phosphate(2-) + phosphate <=> 3-ammonio-2-oxopropyl phosphate(1-) + 1-deoxy-D-xylulose 5-phosphate(2-)  (intracellular)
   Genes: BN117_3098